Murein Biosynthesis in an organism or community that the file does not name
Subsystem of P3_C5 (Mvgnu/glyclact), a genome-scale metabolic model of an organism or community that the file does not name. It holds 15 reactions and 10 genes.
The model file names no subsystems; reactions are grouped by the subsystem or pathway that their identifiers have in BiGG, VMH, KEGG or MetaCyc, so a group may be only a fragment of its pathway.

- 2 Undecaprenyl-diphospho-N-acetylmuramoyl-(N-acetylglucosamine)-L-ala-D-glu-meso-2,6-diaminopimeloyl-D-ala-D-ala [cytosol] => 2 H+ [cytosol] + Two linked disacharide pentapeptide murein units (uncrosslinked, middle of chain) [periplasm] + 2 Undecaprenyl diphosphate [cytosol]. Murein polymerizing transglycosylase, encoded by BDJHCADA_04249 or BDJHCADA_04254 or BDJHCADA_06032.
- Two linked disacharide pentapeptide murein units (uncrosslinked, middle of chain) => D-Alanine + Two disacharide linked murein units, pentapeptide crosslinked tetrapeptide (A2pm->D-ala) (middle of chain) in the periplasm. Murein crosslinking transpeptidase 1A:(A2pm->D-ala) (periplasm), encoded by BDJHCADA_04775 or BDJHCADA_04889.
- H2O + Two disacharide linked murein units, pentapeptide crosslinked tetrapeptide (A2pm->D-ala) (middle of chain) => D-Alanine + Two disacharide linked murein units, tetrapeptide corsslinked tetrapeptide (A2pm->D-ala) (middle of chain) in the periplasm. Murein D,D-carboxypeptidase (murein5px4p) (periplasm) (EC 3.4.16.4), encoded by BDJHCADA_02235 or BDJHCADA_03407 or BDJHCADA_06058.
- H2O + Two disacharide linked murein units, pentapeptide crosslinked tetrapeptide (A2pm->D-ala) (middle of chain) => D-Alanyl-D-alanine + Two disacharide linked murein units, tripeptide crosslinked tetrapeptide (A2pm->D-ala) (middle of chain) in the periplasm. Murein L,D-carboxypeptidase (murein5px4p) (periplasm) (EC 3.4.17.13), encoded by BDJHCADA_00681 or BDJHCADA_02708.
- Two linked disacharide pentapeptide murein units (uncrosslinked, middle of chain) => D-Alanyl-D-alanine + Two disacharide linked murein units, pentapeptide corsslinked tripeptide (A2pm->A2pm) (middle of chain) in the periplasm. Murein crosslinking transpeptidase 1B:(A2pm->A2pm) (periplasm), encoded by BDJHCADA_00681 or BDJHCADA_04889.
- H2O + Two disacharide linked murein units, pentapeptide corsslinked tripeptide (A2pm->A2pm) (middle of chain) => D-Alanyl-D-alanine + Two disacharide linked murein units, tripeptide crosslinked tripeptide (A2pm->A2pm) (middle of chain) in the periplasm. Murein L,D-carboxypeptidase (murein5px3p) (periplasm) (EC 3.4.17.13), encoded by BDJHCADA_00681 or BDJHCADA_02708.
- H2O + Two linked disacharide pentapeptide murein units (uncrosslinked, middle of chain) => D-Alanine + Two linked disacharide pentapeptide and tetrapeptide murein units (uncrosslinked, middle of chain) in the periplasm. Murein D,D-carboxypeptidase (murein5p5p) (periplasm) (EC 3.4.16.4), encoded by BDJHCADA_02235 or BDJHCADA_03407 or BDJHCADA_06058.
- H2O + Two linked disacharide pentapeptide and tetrapeptide murein units (uncrosslinked, middle of chain) => D-Alanine + Two linked disacharide tetrapeptide murein units (uncrosslinked, middle of chain) in the periplasm. Murein D,D-carboxypeptidase (murein5p4p) (periplasm) (EC 3.4.16.4), encoded by BDJHCADA_02235 or BDJHCADA_03407 or BDJHCADA_06058.
- H2O + Two linked disacharide tetrapeptide murein units (uncrosslinked, middle of chain) => D-Alanine + Two linked disacharide tetrapeptide and tripeptide murein units (uncrosslinked, middle of chain) in the periplasm. Murein L,D-carboxypeptidase (murein4p4p) (periplasm) (EC 3.4.17.13), encoded by BDJHCADA_00681 or BDJHCADA_02708.
- H2O + Two linked disacharide tetrapeptide and tripeptide murein units (uncrosslinked, middle of chain) => D-Alanine + Two linked disacharide tripeptide murein units (uncrosslinked, middle of chain) in the periplasm. Murein L,D-carboxypeptidase (murein4p3p) (periplasm) (EC 3.4.17.13), encoded by BDJHCADA_00681 or BDJHCADA_02708.
- H2O + Two linked disacharide pentapeptide murein units (uncrosslinked, middle of chain) => D-Alanyl-D-alanine + Two linked disacharide pentapeptide and tripeptide murein units (uncrosslinked, middle of chain) in the periplasm. Murein L,D-carboxypeptidase (murein5p5p) (periplasm) (EC 3.4.17.13), encoded by BDJHCADA_00681 or BDJHCADA_02708.
- H2O + Two linked disacharide pentapeptide and tripeptide murein units (uncrosslinked, middle of chain) => D-Alanine + Two linked disacharide tetrapeptide and tripeptide murein units (uncrosslinked, middle of chain) in the periplasm. Murein D,D-carboxypeptidase (murein5p3p) (periplasm) (EC 3.4.16.4), encoded by BDJHCADA_02235 or BDJHCADA_03407 or BDJHCADA_06058.
- Two linked disacharide pentapeptide murein units (uncrosslinked, middle of chain) [periplasm] + Undecaprenyl-diphospho-N-acetylmuramoyl-(N-acetylglucosamine)-L-ala-D-glu-meso-2,6-diaminopimeloyl-D-ala-D-ala [cytosol] => H+ [cytosol] + Three linked disacharide pentapeptide murein units (uncrosslinked, middle of chain) [periplasm] + Undecaprenyl diphosphate [cytosol]. Murein polymerizing transglycosylase 2 (three linked units), encoded by BDJHCADA_04249.
- Three linked disacharide pentapeptide murein units (uncrosslinked, middle of chain) => 2 D-Alanine + Three disacharide linked murein units (pentapeptide crosslinked tetrapeptide (A2pm->D-ala) tetrapeptide corsslinked tetrapeptide (A2pm->D-ala)) (middle of chain) in the periplasm. Murein crosslinking transpeptidase 1A:(A2pm->D-ala) (periplasm), encoded by BDJHCADA_04775 or BDJHCADA_04889.
- H2O + Three disacharide linked murein units (pentapeptide crosslinked tetrapeptide (A2pm->D-ala) tetrapeptide corsslinked tetrapeptide (A2pm->D-ala)) (middle of chain) => D-Alanine + Three disacharide linked murein units (tetrapeptide crosslinked tetrapeptide (A2pm->D-ala) & tetrapeptide corsslinked tetrapeptide (A2pm->D-ala)) (middle of chain) in the periplasm. Murein D,D-carboxypeptidase (murein5px4px4p) (periplasm) (EC 3.4.16.4), encoded by BDJHCADA_02235 or BDJHCADA_03407 or BDJHCADA_06058.